EMBL GEMs Christensenella timonensis Marseille P2437: Fatty Acid Metabolism
Organism: Christensenella timonensis Marseille P2437
4 reactions.
The model file names no subsystems; reactions are grouped by the subsystem or pathway that their identifiers have in BiGG, VMH, KEGG or MetaCyc, so a group may be only a fragment of its pathway.

- ATP + 8 CoA + 6 FAD + 7 H2O + Hexadecenoate (n-C16:1) + 7 NAD+ -> 8 Acetyl-CoA + AMP + 6 FADH2 + 7 H+ + 7 NADH + Diphosphate in the cytosol. FAO11, no gene assigned.
- ATP + 9 CoA + 8 FAD + 8 H2O + 8 NAD+ + Octadecanoate (n-C18:0) -> 9 Acetyl-CoA + AMP + 8 FADH2 + 8 H+ + 8 NADH + Diphosphate in the cytosol. Fatty acid oxidation (octadecanoate), no gene assigned.
- Decanoate (n-C10:0) + 3 H+ + Malonyl-CoA + 2 NADPH -> CO2 + CoA + Dodecanoate (n-C12:0) + H2O + 2 NADP+ in the cytosol. Fatty acid synthase  n C120 (EC 2.3.1.85), no gene assigned.
- 4 H+ + Hexadecanoate (n-C16:0) + Malonyl-CoA + 3 NADPH + O2 -> CO2 + CoA + 3 H2O + 3 NADP+ + Octadecenoate (n-C18:1) in the cytosol. Fatty acid synthase  n C181, no gene assigned.